One subsystem of Bacillus_subtilis_subsp._subtilis_str._168_SEED_model (yw595/SEED), a genome-scale metabolic model of Bacillus subtilis subsp. subtilis str. 168: 3 reactions and 3 genes.
The model file names no subsystems; reactions are grouped by the subsystem or pathway that their identifiers have in BiGG, VMH, KEGG or MetaCyc, so a group may be only a fragment of its pathway.

1. 3-Oxopropanoate:NAD+ oxidoreductase (decarboxylating,, EC 1.2.1.18
   NAD + CoA + 3-Oxopropanoate <-> NADH + CO2 + Acetyl-CoA  (cytosol)
   Genes: peg.3981

2. L-Aspartate 1-carboxy-lyase, EC 4.1.1.15
   L-Aspartate + H+ -> CO2 + beta-Alanine  (cytosol)
   Genes: peg.2245

3. (R)-Pantoate:beta-alanine ligase (AMP-forming), EC 6.3.2.1
   ATP + beta-Alanine + Pantoate -> PPi + AMP + PAN  (cytosol)
   Genes: peg.2246

Genes: peg.3981, peg.2245, peg.2246

Subsystem: beta-Alanine metabolism